One subsystem of Mycobacterium tuberculosis H37Rv.seed (wupeng1998/PEAR), a genome-scale metabolic model of Mycobacterium tuberculosis: 6 reactions and 7 genes.
The model file names no subsystems; reactions are grouped by the subsystem or pathway that their identifiers have in BiGG, VMH, KEGG or MetaCyc, so a group may be only a fragment of its pathway.

reaction | equation | compartment | EC | gene rule | PMID
D-glycero-beta-D-manno-heptose 1,7-bisphosphate 7-phosphohydrolase | H2O + D-Glycero-D-manno-heptose1-7-bisphosphate => Phosphate + D-Glycero-D-manno-heptose1-phosphate | cytosol | 3.1.3.82 | NP_214628.1 | -
D-glycero-beta-D-manno-heptose-7-phosphate aldose-ketose-isomerase | Sedoheptulose7-phosphate <=> D-Glycero-D-manno-heptose7-phosphate | cytosol | 5.3.1.28 | NP_214627.1 | -
(R)-3-Hydroxytetradecanoly-[acyl-carrier-protein]:UDP-N-acetyl-glucosamine 3-O-(3-hydroxytetradecanoyl)transferase | UDP-N-acetylglucosamine + H+ + HMA => UDP-3-O-(beta-hydroxymyristoyl)-N-acetylglucosamine + ACP | cytosol | 2.3.1.129 | NP_215860.1 or NP_214547.1 or NP_216760.1 | -
GTP:D-glycero-alpha-D-manno-heptose 1-phosphate guanylyltransferase | GTP + 1-O-phosphonato-D-glycero-alpha-D-manno-heptopyranose <=> PPi + GDP-D-alpha-D-heptose | cytosol | 2.7.7.71 | YP_177951.1 | -
D-glycero-alpha-D-manno-heptose 7-phosphate aldose-ketose-isomerase | Sedoheptulose7-phosphate <=> (5R)-5-[(1R)-1-hydroxy-2-(phosphonatooxy)ethyl]-alpha-D-lyxopyranose | cytosol | 5.3.1.28 | NP_214627.1 | -
ATP:D-glycero-alpha-D-manno-heptose 7-phosphate 1-phosphotransferase | ATP + (5R)-5-[(1R)-1-hydroxy-2-(phosphonatooxy)ethyl]-alpha-D-lyxopyranose => ADP + H+ + (5R)-5-[(1R)-1-hydroxy-2-(phosphonatooxy)ethyl]-1-O-phosphonato-alpha-D-lyxopyranose | cytosol | 2.7.1.168 | NP_214629.1 | -

Subsystem: Lipopolysaccharide biosynthesis